One subsystem of AGORA2 Helicobacter pylori HP260BFii, a genome-scale metabolic model of Helicobacter pylori HP260BFii, version 2.01: 4 reactions and 6 genes.
Reactions are grouped by the subsystem they have in other AGORA2 strains.

reaction | equation | compartment | EC | gene rule | PMID
Retinol Dehydrogenase (All-Trans) | NAD+ + All-trans-Retinol <-> H+ + NADH + All-trans-Retinal | cytoplasm | 1.1.1.1, 1.1.1.105 | HMPREF1451_RS04005 or HMPREF1451_RS04335 or WP_025448665.1 | -
Retinol Isomerase (11-Cis) | All-trans-Retinol <-> 11-cis-retinol | cytoplasm | 5.2.1.7 | WP_001954595.1 | -
Long-Chain-Alcohol O-Fatty-Acyltransferase | Palmitoyl-CoA (n-C16:0CoA) + 11-cis-retinol <-> 11-Cis-Retinyl-Palmitate + CoA | cytoplasm | 2.3.1.75, 2.3.1.76, 2.3.1.135 | WP_025450306.1 or HMPREF1451_RS08255 | -
Acyl-CoA:retinol O-acyltransferase | Acyl coenzyme A + All-trans-Retinol <-> Retinyl Ester + CoA + H+ | cytoplasm | - | HMPREF1451_RS08255 or WP_025450306.1 | -

Subsystem: Vitamin A metabolism